Starch and sucrose metabolism in Pseudomonas putida KT2440
Subsystem of model_ppu5 (SystemsBioinformatics/pub-data), a genome-scale metabolic model of Pseudomonas putida KT2440. It holds 11 reactions and 13 genes.

1. R01824 (Maltodextrin<=>1-alpha-D-[(1->4)-alpha-D-Glucosyl](n-1)-alpha-D-glucopyranoside)
   Maltodextrin <-> 1-alpha-D-[(1->4)-alpha-D-Glucosyl](n-1)-alpha-D-glucopyranoside  (C 00001)
   Genes: PP_4053

2. R00292 (UDP-glucose+Amylose<=>UDP+Amylose)
   UDP-glucose <-> UDP + Amylose  (C 00001)
   Genes: PP_1801 or PP_2124 or PP_1802

3. R00287 (UDP-glucose+H2O<=>UMP+D-Glucose1-phosphate)
   UDP-glucose + H2O <-> D-Glucose 1-phosphate + UMP  (C 00001)
   Genes: PP_1657

4. R08639 (D-Glucose1-phosphate<=>D-Glucose6-phosphate)
   D-Glucose 1-phosphate <-> D-Glucose 6-phosphate  (C 00001)
   Genes: PP_3578 or PP_5295 or PP_1777

5. R03527 (beta-D-Glucoside+H2O<=>D-Glucose+ROH)
   beta-D-Glucoside + H2O <-> D-Glucose + ROH  (C 00001)
   Genes: PP_1403

6. R00010 (alpha,alpha-Trehalose+H2O<=>2D-Glucose)
   alpha,alpha-Trehalose + H2O <-> 2 D-Glucose  (C 00001)
   Genes: PP_4041

7. R00308 (1,3-beta-D-Glucan+H2O<=>D-Glucose+1,3-beta-D-Glucan)
   H2O <-> D-Glucose + 1,3-beta-D-Glucan  (C 00001)
   Genes: PP_1740

8. R00306 (Cellobiose+H2O<=>2D-Glucose)
   Cellobiose + H2O <-> 2 D-Glucose  (C 00001)
   Genes: PP_1403

9. R02887 (Cellodextrin+(n-2)H2O<=>(n-2)D-Glucose+Cellobiose)
   D-Glucose + Cellodextrin <-> Cellobiose + H2O  (C 00001)
   Genes: PP_1403

10. R01557 (Maltose<=>alpha,alpha-Trehalose)
   Maltose <-> alpha,alpha-Trehalose  (C 00001)
   Genes: PP_2918

11. R02889 (UDP-glucose+Cellulose<=>UDP+Cellulose)
   UDP-glucose <-> Cellulose + UDP  (C 00001)
   Genes: PP_1526

Genes: PP_4053, PP_4041, PP_1801, PP_2124, PP_1802, PP_1657, PP_1403, PP_3578, PP_5295, PP_1777, PP_1740, PP_2918, PP_1526